# Penicillin and cephalosporin biosynthesis - Pseudonocardia sp. EC080625-04
KEGG pathway psee00311
Organism: Pseudonocardia sp. EC080625-04 (Prokaryotes > Bacteria > Actinomycetota > Pseudonocardia)
Genes are placed on KEGG's reference pathway by orthology. The organism may not use every step.
Class: Metabolism > Biosynthesis of other secondary metabolites

[Reactions]
- Cephalosporin C => (7R)-7-(5-Carboxy-5-oxopentanoyl)aminocephalosporinate. Cephalosporin C + H2O + Oxygen <=> (7R)-7-(5-Carboxy-5-oxopentanoyl)aminocephalosporinate + Ammonia + Hydrogen peroxide (R07400, EC 1.4.3.3). Catalysed by D-amino-acid oxidase: FRP1_00935.
- Penicillin => 6-Aminopenicillanate. Penicillin + H2O <=> Carboxylate + 6-Aminopenicillanate (R02170, EC 3.5.1.11). Catalysed by penicillin G amidase: FRP1_13410.
- Penicillin => Penicilloic acid. Penicillin + H2O <=> Penicilloic acid (R06363, EC 3.5.2.6). Catalysed by beta-lactamase class A: FRP1_23215, FRP1_23225.
